Nucleotides and nucleic acids in an organism or community that the file does not name
Subsystem of SRR9206423.asm1 (Gibbons-Lab/2021_microbiome_course_data), a genome-scale metabolic model of an organism or community that the file does not name. It holds 7 reactions and 3 genes.
The model file names no subsystems; reactions are grouped by the subsystem or pathway that their identifiers have in BiGG, VMH, KEGG or MetaCyc, so a group may be only a fragment of its pathway.

- 3 AMP + H2O ⇌ Adenosine + Phosphate in the cytosol. 3  nucleotidase  3  AMP (EC 3.1.3.6), encoded by k141_96_39.
- 3 UMP + H2O ⇌ Phosphate + Uridine in the cytosol. 3  nucleotidase  3  UMP (EC 3.1.3.6), encoded by k141_96_39.
- 3 CMP + H2O ⇌ Cytidine + Phosphate in the cytosol. 3  nucleotidase  3  cMP (EC 3.1.3.6), encoded by k141_96_39.
- Guanosine 3 phosphate + H2O ⇌ Guanosine + Phosphate in the cytosol. 3  nucleotidase  guanosine 3  phosphate (EC 3.1.3.6), encoded by k141_96_39.
- ATP + Deoxycytidine → ADP + DCMP + H+ in the cytosol. Deoxycytidine kinase (EC 2.7.1.145, 2.7.1.213, 2.7.1.74), encoded by k141_79_80.
- ATP + N2-Formyl-N1-(5-phospho-D-ribosyl)glycinamide + L-Glutamine + H2O → ADP + 2-(Formamido)-N1-(5-phospho-D-ribosyl)acetamidine + L-Glutamate + 2 H+ + Phosphate in the cytosol. Phosphoribosylformylglycinamidine synthase (EC 6.3.5.3), encoded by k141_127_13.
- 2 H2O + O2 + Urate → Allantoin + CO2 + Hydrogen peroxide in the cytosol. Uricase (EC 1.7.3.3), no gene assigned.